# Metabolic pathways - Sphingopyxis sp. OPL5 (part 4 of 4)
KEGG pathway spog01100
Organism: Sphingopyxis sp. OPL5 (Prokaryotes > Bacteria > Alphaproteobacteria > Sphingopyxis)
Genes are placed on KEGG's reference pathway by orthology. The organism may not use every step.
Only part of this genome's gene assignments is listed here.

## Further reactions
1-(5'-Phosphoribosyl)-5-amino-4-imidazolecarboxamide <=> 5-Amino-4-imidazolecarboxyamide. 1-(5'-Phosphoribosyl)-5-amino-4-imidazolecarboxamide + Diphosphate <=> 5-Amino-4-imidazolecarboxyamide + 5-Phospho-alpha-D-ribose 1-diphosphate (R04378, EC 2.4.2.7). Catalysed by adenine phosphoribosyltransferase: EEB18_017845.
Dimethylallyl diphosphate <=> tRNA containing 6-isopentenyladenosine. Dimethylallyl diphosphate + tRNA adenine <=> Diphosphate + tRNA containing 6-isopentenyladenosine (R01122, EC 2.5.1.75). Catalysed by tRNA dimethylallyltransferase: miaA (EEB18_003180).
3-Methyl-2-oxobutanoic acid <=> L-Valine. L-Valine + H2O + NAD+ <=> 3-Methyl-2-oxobutanoic acid + Ammonia + NADH + H+ (R01434, EC 1.4.1.9). Catalysed by leucine dehydrogenase: EEB18_012670.
3-Methyl-2-oxobutanoic acid <=> [Dihydrolipoyllysine-residue (2-methylpropanoyl)transferase] S-(2-methylpropanoyl)dihydrolipoyllysine. 3-Methyl-2-oxobutanoic acid + Enzyme N6-(lipoyl)lysine <=> [Dihydrolipoyllysine-residue (2-methylpropanoyl)transferase] S-(2-methylpropanoyl)dihydrolipoyllysine + CO2 (R01701, EC 1.2.4.4). Catalysed by 2-oxoisovalerate dehydrogenase E1 component subunit alpha: EEB18_018075.
2-Oxobutanoate <=> 2-(alpha-Hydroxypropyl)thiamine diphosphate. 2-Oxobutanoate + Thiamin diphosphate <=> 2-(alpha-Hydroxypropyl)thiamine diphosphate + CO2 (R10996, EC 1.2.4.4). Catalysed by 2-oxoisovalerate dehydrogenase E1 component subunit alpha: EEB18_018075.
2-(alpha-Hydroxypropyl)thiamine diphosphate <=> Enzyme N6-(S-propyldihydrolipoyl)lysine. 2-(alpha-Hydroxypropyl)thiamine diphosphate + Enzyme N6-(lipoyl)lysine <=> Enzyme N6-(S-propyldihydrolipoyl)lysine + Thiamin diphosphate (R10997, EC 1.2.4.4). Catalysed by 2-oxoisovalerate dehydrogenase E1 component subunit alpha: EEB18_018075.
(S)-3-Methyl-2-oxopentanoic acid <=> L-Isoleucine. L-Isoleucine + NAD+ + H2O <=> (S)-3-Methyl-2-oxopentanoic acid + Ammonia + NADH + H+ (R02196, EC 1.4.1.9). Catalysed by leucine dehydrogenase: EEB18_012670.
(S)-3-Methyl-2-oxopentanoic acid <=> [Dihydrolipoyllysine-residue (2-methylpropanoyl)transferase] S-(2-methylbutanoyl)dihydrolipoyllysine. (S)-3-Methyl-2-oxopentanoic acid + Enzyme N6-(lipoyl)lysine <=> [Dihydrolipoyllysine-residue (2-methylpropanoyl)transferase] S-(2-methylbutanoyl)dihydrolipoyllysine + CO2 (R04225, EC 1.2.4.4). Catalysed by 2-oxoisovalerate dehydrogenase E1 component subunit alpha: EEB18_018075.
CTP <=> CMP. CTP + H2O <=> CMP + Diphosphate (R00515, EC 3.6.1.9). Catalysed by nucleoside triphosphate diphosphatase: mazG.
CMP <=> Cytidine. CMP + H2O <=> Cytidine + Orthophosphate (R00511, EC 3.1.3.5). Catalysed by 5'/3'-nucleotidase: surE.
dUDP <=> dUMP. ATP + dUMP <=> ADP + dUDP (R02098, EC 2.7.4.9). Catalysed by dTMP kinase: tmk.
Chitobiose <=> N-Acetyl-D-glucosamine. Chitobiose + H2O <=> 2 N-Acetyl-D-glucosamine (R00022, EC 3.2.1.52). Catalysed by beta-N-acetylhexosaminidase: nagZ (EEB18_021190).
UMP <=> UTP. UTP + H2O <=> UMP + Diphosphate (R00662, EC 3.6.1.9). Catalysed by nucleoside triphosphate diphosphatase: mazG.
UMP <=> Uridine. UMP + H2O <=> Uridine + Orthophosphate (R00963, EC 3.1.3.5). Catalysed by 5'/3'-nucleotidase: surE.
Thiamin diphosphate <=> Thiamin monophosphate. Thiamin diphosphate + H2O <=> Thiamin monophosphate + Orthophosphate (R00615, EC 3.6.1.-). Catalysed by ribosome biogenesis GTPase / thiamine phosphate phosphatase: rsgA.
1-Phosphatidyl-D-myo-inositol <=> Inositol 1-phosphate. 1-Phosphatidyl-D-myo-inositol + H2O <=> Inositol 1-phosphate + 1,2-Diacyl-sn-glycerol (R03332, EC 3.1.4.3). Catalysed by phospholipase C: EEB18_017410.
Links Ubiquinol and Ubiquinone. 2 Ubiquinol + Oxygen + 4 H+ <=> 2 Ubiquinone + 2 H2O + 4 H+ (R11325, EC 7.1.1.7). Catalysed by cytochrome bd ubiquinol oxidase subunit II: EEB18_012785.
Undecaprenyl-diphospho-N-acetylmuramoyl-L-alanyl-D-glutamyl-meso-2,6-diaminopimeloyl-D-alanyl-D-alanine <=> Undecaprenyl-diphospho-N-acetylmuramoyl-(N-acetylglucosamine)-L-alanyl-D-glutamyl-meso-2,6-diaminopimeloyl-D-alanyl-D-alanine. Undecaprenyl-diphospho-N-acetylmuramoyl-L-alanyl-D-glutamyl-meso-2,6-diaminopimeloyl-D-alanyl-D-alanine + UDP-N-acetyl-alpha-D-glucosamine <=> Undecaprenyl-diphospho-N-acetylmuramoyl-(N-acetylglucosamine)-L-alanyl-D-glutamyl-meso-2,6-diaminopimeloyl-D-alanyl-D-alanine + UDP (R05032, EC 2.4.1.227). Catalysed by UDP-N-acetylglucosamine--N-acetylmuramyl-(pentapeptide) pyrophosphoryl-undecaprenol N-acetylglucosamine transferase: murG (EEB18_017270).
UDP-glucose <=> D-Glucose 1-phosphate. UDP-glucose + H2O <=> UMP + D-Glucose 1-phosphate (R00287, EC 3.6.1.9). Catalysed by nucleoside triphosphate diphosphatase: mazG.
alpha,alpha-Trehalose <=> D-Glucose. alpha,alpha-Trehalose + H2O <=> 2 D-Glucose (R00010, EC 3.2.1.28). Catalysed by alpha,alpha-trehalase: treF (EEB18_001630).
Cellobiose <=> D-Glucose. Cellobiose + H2O <=> 2 D-Glucose (R00306, EC 3.2.1.21). Catalysed by beta-glucosidase: EEB18_022150.
Cellodextrin <=> Cellobiose. Cellodextrin + (n-2) H2O <=> (n-2) D-Glucose + Cellobiose (R02887, EC 3.2.1.21). Catalysed by beta-glucosidase: EEB18_022150.
beta-D-Glucoside <=> D-Glucose. beta-D-Glucoside + H2O <=> D-Glucose + ROH (R03527, EC 3.2.1.21). Catalysed by beta-glucosidase: EEB18_022150.
D-Glucuronolactone <=> D-Glucarate. D-Glucuronolactone + NAD+ + 2 H2O <=> D-Glucarate + NADH + H+ (R02957, EC 1.2.1.3). Catalysed by aldehyde dehydrogenase (NAD+): EEB18_020010.
Indole-3-acetaldehyde <=> Indole-3-acetate. Indole-3-acetaldehyde + NAD+ + H2O <=> Indole-3-acetate + NADH + H+ (R02678, EC 1.2.1.3). Catalysed by aldehyde dehydrogenase (NAD+): EEB18_020010.
3-Hydroxyanthranilate <=> Cinnavalininate. 2 3-Hydroxyanthranilate + 4 Oxygen <=> Cinnavalininate + 2 Superoxide + 2 Hydrogen peroxide + 2 H+ (R02670, EC 1.11.1.21, 1.11.1.6). Catalysed by catalase: EEB18_002485; catalase-peroxidase: katG.
Nicotinate D-ribonucleotide <=> Deamino-NAD+. Deamino-NAD+ + H2O <=> AMP + Nicotinate D-ribonucleotide (R03004, EC 3.6.1.22, 3.6.1.9). Catalysed by NAD+ diphosphatase: nudC (EEB18_008880); nucleoside triphosphate diphosphatase: mazG.
Nicotinate D-ribonucleotide <=> Nicotinate D-ribonucleoside. Nicotinate D-ribonucleotide + H2O <=> Nicotinate D-ribonucleoside + Orthophosphate (R03346, EC 3.1.3.5). Catalysed by 5'/3'-nucleotidase: surE.
dGDP <=> dGTP. dGTP + Pyruvate <=> dGDP + Phosphoenolpyruvate (R01858, EC 2.7.1.40). Catalysed by pyruvate kinase: pyk.
dGDP <=> dGMP. ATP + dGMP <=> ADP + dGDP (R02090, EC 2.7.4.8). Catalysed by guanylate kinase: gmk.
4-Methyl-2-oxopentanoate <=> L-Leucine. L-Leucine + H2O + NAD+ <=> 4-Methyl-2-oxopentanoate + Ammonia + NADH + H+ (R01088, EC 1.4.1.9). Catalysed by leucine dehydrogenase: EEB18_012670.
Links Enzyme N6-(lipoyl)lysine + 4-Methyl-2-oxopentanoate and [Dihydrolipoyllysine-residue (2-methylpropanoyl)transferase] S-(3-methylbutanoyl)dihydrolipoyllysine. 4-Methyl-2-oxopentanoate + Enzyme N6-(lipoyl)lysine <=> [Dihydrolipoyllysine-residue (2-methylpropanoyl)transferase] S-(3-methylbutanoyl)dihydrolipoyllysine + CO2 (R01702, EC 1.2.4.4). Catalysed by 2-oxoisovalerate dehydrogenase E1 component subunit alpha: EEB18_018075.
L-Alanine <=> Pyruvate. L-Alanine + NAD+ + H2O <=> Pyruvate + Ammonia + NADH + H+ (R00396, EC 1.4.1.1). Catalysed by alanine dehydrogenase: ald (EEB18_014060).
L-Alanine <=> D-Alanine (R00401, EC 5.1.1.1). Catalysed by alanine racemase: alr (EEB18_002270), alr (EEB18_020465).
Pyridoxal phosphate <=> Pyridoxamine phosphate. Pyridoxamine phosphate + H2O + Oxygen <=> Pyridoxal phosphate + Ammonia + Hydrogen peroxide (R00277, EC 1.4.3.5). Catalysed by pyridoxamine 5'-phosphate oxidase: pdxH.
2-Dehydro-3-deoxy-D-gluconate <=> (4S)-4,6-Dihydroxy-2,5-dioxohexanoate. 2-Dehydro-3-deoxy-D-gluconate + NAD+ <=> (4S)-4,6-Dihydroxy-2,5-dioxohexanoate + NADH + H+ (R01542, EC 1.1.1.127). Catalysed by 2-dehydro-3-deoxy-D-gluconate 5-dehydrogenase: kduD (EEB18_004180).
3-[(3aS,4S,7aS)-7a-Methyl-1,5-dioxo-octahydro-1H-inden-4-yl]propanoate <=> 3-[(3aS,4S,7aS)-7a-Methyl-1,5-dioxo-octahydro-1H-inden-4-yl]propanoyl-CoA. ATP + 3-[(3aS,4S,7aS)-7a-Methyl-1,5-dioxo-octahydro-1H-inden-4-yl]propanoate + CoA <=> AMP + Diphosphate + 3-[(3aS,4S,7aS)-7a-Methyl-1,5-dioxo-octahydro-1H-inden-4-yl]propanoyl-CoA (R10769, EC 6.2.1.41). Catalysed by HIP---CoA ligase: EEB18_002610.
dTTP <=> dTMP. dTTP + H2O <=> dTMP + Diphosphate (R11323, EC 3.6.1.9). Catalysed by nucleoside triphosphate diphosphatase: mazG.
Thymidine <=> dTMP. dTMP + H2O <=> Thymidine + Orthophosphate (R01569, EC 3.1.3.5). Catalysed by 5'/3'-nucleotidase: surE.
Toluene <=> 4-Cresol. Toluene + NADH + H+ + Oxygen <=> 4-Cresol + NAD+ + H2O (R05666, EC 1.14.13.236). Catalysed by toluene monooxygenase system ferredoxin subunit: EEB18_021355.
7,8-Diaminononanoate <=> 8-Amino-7-(carboxyamino)nonanoate. 7,8-Diaminononanoate + CO2 <=> 8-Amino-7-(carboxyamino)nonanoate (R12933, EC 6.3.3.3). Catalysed by dethiobiotin synthetase: bioD.
HCO3- <=> CO2. HCO3- + H+ <=> CO2 + H2O (R10092, EC 4.2.1.1). Catalysed by carbonic anhydrase: EEB18_018460.
Naringenin <=> Naringenin 7-O-beta-D-glucoside. Naringenin 7-O-beta-D-glucoside + H2O <=> Naringenin + beta-D-Glucose (R13081, EC 3.2.1.21). Catalysed by beta-glucosidase: EEB18_022150.
(S)-4-Hydroxymandelonitrile <=> Dhurrin. Dhurrin + H2O <=> (S)-4-Hydroxymandelonitrile + beta-D-Glucose (R10035, EC 3.2.1.21). Catalysed by beta-glucosidase: EEB18_022150.
S-(Hydroxymethyl)glutathione <=> S-Formylglutathione. S-(Hydroxymethyl)glutathione + NAD+ <=> S-Formylglutathione + NADH + H+ (R06983, EC 1.1.1.284). Catalysed by S-(hydroxymethyl)glutathione dehydrogenase / alcohol dehydrogenase: EEB18_015400.
S-Formylglutathione <=> Formate. S-Formylglutathione + H2O <=> Formate + Glutathione (R00527, EC 3.1.2.12). Catalysed by S-formylglutathione hydrolase: fghA (EEB18_015435).
Molybdoenzyme molybdenum cofactor <=> Cytidylyl molybdenum cofactor. Molybdoenzyme molybdenum cofactor + CTP <=> Cytidylyl molybdenum cofactor + Diphosphate (R11582, EC 2.7.7.76). Catalysed by molybdenum cofactor cytidylyltransferase: EEB18_009415.
Ureidoacrylate <=> Aminoacrylate. Ureidoacrylate + H2O <=> Aminoacrylate + Carbamate (R09980, EC 3.5.1.110). Catalysed by ureidoacrylate peracid hydrolase: rutB.
Propanoate <=> Propanoyl-CoA. ATP + Propanoate + CoA <=> AMP + Diphosphate + Propanoyl-CoA (R00925, EC 6.2.1.1). Catalysed by acetyl-CoA synthetase: acs.
Agmatine <=> N-Carbamoylputrescine. Agmatine + H2O <=> N-Carbamoylputrescine + Ammonia (R01416, EC 3.5.3.12). Catalysed by agmatine deiminase: EEB18_000755.
N-Carbamoylputrescine <=> Putrescine. N-Carbamoylputrescine + H2O <=> Putrescine + CO2 + Ammonia (R01152, EC 3.5.1.53). Catalysed by N-carbamoylputrescine amidase: aguB (EEB18_000760).
4-Aminobutyraldehyde <=> 4-Aminobutanoate. 4-Aminobutyraldehyde + NADP+ + H2O <=> 4-Aminobutanoate + NADPH + H+ (R01986, EC 1.2.1.3). Catalysed by aldehyde dehydrogenase (NAD+): EEB18_020010.
4-Aminobutyraldehyde <=> 4-Aminobutanoate. 4-Aminobutyraldehyde + NAD+ + H2O <=> 4-Aminobutanoate + NADH + H+ (R02549, EC 1.2.1.3). Catalysed by aldehyde dehydrogenase (NAD+): EEB18_020010.
3,4-Dihydroxymandelaldehyde <=> 3,4-Dihydroxyphenylethyleneglycol. 3,4-Dihydroxyphenylethyleneglycol + NAD+ <=> 3,4-Dihydroxymandelaldehyde + NADH + H+ (R04880, EC 1.1.1.1). Catalysed by S-(hydroxymethyl)glutathione dehydrogenase / alcohol dehydrogenase: EEB18_015400.
L-Glutamate 5-semialdehyde <=> L-Glutamate. L-Glutamate 5-semialdehyde + NAD+ + H2O <=> L-Glutamate + NADH + H+ (R00245, EC 1.2.1.88). Catalysed by RHH-type transcriptional regulator, proline utilization regulon repressor / proline dehydrogenase / delta 1-pyrroline-5-carboxylate dehydrogenase: putA.
3'-Phosphoadenylyl sulfate <=> Adenylyl sulfate. 3'-Phosphoadenylyl sulfate + H2O <=> Adenylyl sulfate + Orthophosphate (R00508, EC 3.1.3.7). Catalysed by 3'(2'), 5'-bisphosphate nucleotidase: EEB18_019535.
sn-Glycerol 3-phosphate <=> Glycerol. ATP + Glycerol <=> ADP + sn-Glycerol 3-phosphate (R00847, EC 2.7.1.30). Catalysed by glycerol kinase: EEB18_016890.
sn-Glycerol 3-phosphate <=> Glycerone phosphate. sn-Glycerol 3-phosphate + FAD <=> Glycerone phosphate + FADH2 (R00848, EC 1.1.5.3). Catalysed by glycerol-3-phosphate dehydrogenase: glpD (EEB18_014765).
sn-Glycerol 3-phosphate <=> 1-Acyl-sn-glycerol 3-phosphate. Acyl phosphate + sn-Glycerol 3-phosphate <=> 1-Acyl-sn-glycerol 3-phosphate + Orthophosphate (R12241, EC 2.3.1.275). Catalysed by acyl phosphate:glycerol-3-phosphate acyltransferase: plsY (EEB18_020640).
1-Organyl-2-lyso-sn-glycero-3-phosphocholine <=> 1-Radyl-2-acyl-sn-glycero-3-phosphocholine. 1-Radyl-2-acyl-sn-glycero-3-phosphocholine + H2O <=> 1-Organyl-2-lyso-sn-glycero-3-phosphocholine + Carboxylate (R07387, EC 3.1.1.4). Catalysed by TAG lipase / steryl ester hydrolase / phospholipase A2 / LPA acyltransferase: EEB18_014800.
N-Acetyl-D-glucosamine 6-phosphate <=> D-Glucosamine 6-phosphate. N-Acetyl-D-glucosamine 6-phosphate + H2O <=> D-Glucosamine 6-phosphate + Acetate (R02059, EC 3.5.1.25). Catalysed by N-acetylglucosamine-6-phosphate deacetylase: nagA (EEB18_022085).
CDP-diacylglycerol <=> Phosphatidylglycerophosphate. CDP-diacylglycerol + sn-Glycerol 3-phosphate <=> CMP + Phosphatidylglycerophosphate (R01801, EC 2.7.8.5). Catalysed by CDP-diacylglycerol---glycerol-3-phosphate 3-phosphatidyltransferase: pgsA (EEB18_021120).
D-Glucose 6-phosphate <=> D-Fructose 6-phosphate (R00771, EC 5.3.1.9). Catalysed by glucose-6-phosphate isomerase: pgi.
Glutathione <=> Cys-Gly. Glutathione + H2O <=> Cys-Gly + L-Glutamate (R00494, EC 3.4.19.13). Catalysed by gamma-glutamyltranspeptidase / glutathione hydrolase: ggt (EEB18_004870).
Cys-Gly <=> Glycine + L-Cysteine. Cys-Gly + H2O <=> L-Cysteine + Glycine (R00899, EC 3.4.11.2). Catalysed by aminopeptidase N: pepN (EEB18_005875).
Glutathione <=> (5-L-Glutamyl)-L-amino acid. Glutathione + L-Amino acid <=> Cys-Gly + (5-L-Glutamyl)-L-amino acid (R01262, EC 2.3.2.2). Catalysed by gamma-glutamyltranspeptidase / glutathione hydrolase: ggt.
R-S-Glutathione <=> R-S-Cysteinylglycine. R-S-Glutathione + H2O <=> R-S-Cysteinylglycine + L-Glutamate (R03916, EC 2.3.2.2). Catalysed by gamma-glutamyltranspeptidase / glutathione hydrolase: ggt.
R-S-Cysteinylglycine <=> S-Substituted L-cysteine. R-S-Cysteinylglycine + H2O <=> S-Substituted L-cysteine + Glycine (R04951, EC 3.4.11.2). Catalysed by aminopeptidase N: pepN.
Glutathione disulfide <=> Glutathione. 2 Glutathione + NADP+ <=> Glutathione disulfide + NADPH + H+ (R00115, EC 1.8.1.7). Catalysed by glutathione reductase (NADPH): gor (EEB18_020575), gorA (EEB18_021405).
Glutathione disulfide <=> Glutathione. Hydrogen peroxide + 2 Glutathione <=> Glutathione disulfide + 2 H2O (R00274, EC 1.11.1.9). Catalysed by glutathione peroxidase: EEB18_020925.
Peptide <=> L-Proline. Peptide + H2O <=> L-Proline + Peptide (R00135, EC 3.4.11.5). Catalysed by proline iminopeptidase: pip (EEB18_007890).
4-Hydroxy-2-oxoglutarate <=> Glyoxylate. 4-Hydroxy-2-oxoglutarate <=> Pyruvate + Glyoxylate (R00470, EC 4.1.3.42). Catalysed by 2-dehydro-3-deoxyphosphogluconate aldolase / (4S)-4-hydroxy-2-oxoglutarate aldolase: EEB18_014780.
L-Asparagine <=> L-Aspartate. L-Asparagine + H2O <=> L-Aspartate + Ammonia (R00485, EC 3.5.1.1). Catalysed by L-asparaginase / beta-aspartyl-peptidase: EEB18_002540, EEB18_006265.
ITP <=> IMP. ITP + H2O <=> IMP + Diphosphate (R00720, EC 3.6.1.66). Catalysed by XTP/dITP diphosphohydrolase: rdgB; nucleoside triphosphate diphosphatase: mazG.
ITP <=> IDP. ATP + IDP <=> ADP + ITP (R00722, EC 2.7.4.6). Catalysed by nucleoside-diphosphate kinase: ndk.
Ethanol <=> Acetaldehyde. Ethanol + NAD+ <=> Acetaldehyde + NADH + H+ (R00754, EC 1.1.1.1). Catalysed by S-(hydroxymethyl)glutathione dehydrogenase / alcohol dehydrogenase: EEB18_015400.
ADP-ribose <=> D-Ribose 5-phosphate. ADP-ribose + H2O <=> AMP + D-Ribose 5-phosphate (R01054, EC 3.6.1.13, 3.6.1.-). Catalysed by ADP-ribose diphosphatase: EEB18_016140.
Butanal <=> Butanoyl-CoA. Butanal + CoA + NAD+ <=> Butanoyl-CoA + NADH + H+ (R01172, EC 1.2.1.10). Catalysed by acetaldehyde dehydrogenase: EEB18_002720.
Acyl-[acyl-carrier protein] <=> trans-2,3-Dehydroacyl-[acyl-carrier protein]. Acyl-[acyl-carrier protein] + NADP+ <=> trans-2,3-Dehydroacyl-[acyl-carrier protein] + NADPH + H+ (R01404, EC 1.3.1.10). Catalysed by enoyl-[acyl-carrier protein] reductase I: fabI.
1,4-beta-D-Xylan <=> D-Xylose. D-Xylose + 1,4-beta-D-Xylan <=> 1,4-beta-D-Xylan + H2O (R01433, EC 3.2.1.37). Catalysed by xylan 1,4-beta-xylosidase: EEB18_010975.
D-Xylonolactone <=> D-Xylonate. D-Xylonolactone + H2O <=> D-Xylonate (R02427, EC 3.1.1.110). Catalysed by xylono-1,5-lactonase: EEB18_010995.
Deoxycytidine <=> dCMP. dCMP + H2O <=> Deoxycytidine + Orthophosphate (R01664, EC 3.1.3.5). Catalysed by 5'/3'-nucleotidase: surE.
Pyridoxal <=> Pyridoxamine. Pyridoxamine + H2O + Oxygen <=> Pyridoxal + Ammonia + Hydrogen peroxide (R01710, EC 1.4.3.5). Catalysed by pyridoxamine 5'-phosphate oxidase: pdxH.
Pyridoxal <=> Pyridoxine. Pyridoxine + Oxygen <=> Pyridoxal + Hydrogen peroxide (R01711, EC 1.4.3.5). Catalysed by pyridoxamine 5'-phosphate oxidase: pdxH.
(R)-S-Lactoylglutathione <=> (R)-Lactate. (R)-S-Lactoylglutathione + H2O <=> Glutathione + (R)-Lactate (R01736, EC 3.1.2.6). Catalysed by hydroxyacylglutathione hydrolase: gloB (EEB18_004850).
Imidazole-4-acetaldehyde <=> Imidazole-4-acetate. Imidazole-4-acetaldehyde + NAD+ + H2O <=> Imidazole-4-acetate + NADH + H+ (R04065, EC 1.2.1.3). Catalysed by aldehyde dehydrogenase (NAD+): EEB18_020010.
Arachidonate <=> Phosphatidylcholine. Phosphatidylcholine + H2O <=> 1-Acyl-sn-glycero-3-phosphocholine + Arachidonate (R01317, EC 3.1.1.4). Catalysed by TAG lipase / steryl ester hydrolase / phospholipase A2 / LPA acyltransferase: EEB18_014800.
Nicotinamide-beta-riboside <=> Nicotinamide D-ribonucleotide. Nicotinamide D-ribonucleotide + H2O <=> Nicotinamide-beta-riboside + Orthophosphate (R02323, EC 3.1.3.5). Catalysed by 5'/3'-nucleotidase: surE.
Nicotinamide D-ribonucleotide <=> NAD+. NAD+ + H2O <=> AMP + Nicotinamide D-ribonucleotide (R00103, EC 3.6.1.22, 3.6.1.9). Catalysed by NAD+ diphosphatase: nudC; nucleoside triphosphate diphosphatase: mazG.
Nicotinamide D-ribonucleotide <=> NAD+. ATP + Nicotinamide D-ribonucleotide <=> Diphosphate + NAD+ (R00137, EC 2.7.7.18). Catalysed by nicotinate-nucleotide adenylyltransferase: EEB18_014505.
Deoxyuridine <=> dUMP. dUMP + H2O <=> Deoxyuridine + Orthophosphate (R02102, EC 3.1.3.5). Catalysed by 5'/3'-nucleotidase: surE.
beta-D-Fructose 6-phosphate <=> alpha-D-Glucose 6-phosphate. alpha-D-Glucose 6-phosphate <=> beta-D-Fructose 6-phosphate (R02740, EC 5.3.1.9). Catalysed by glucose-6-phosphate isomerase: pgi.
3-Oxoacyl-[acyl-carrier protein] <=> (3R)-3-Hydroxyacyl-[acyl-carrier protein]. (3R)-3-Hydroxyacyl-[acyl-carrier protein] + NADP+ <=> 3-Oxoacyl-[acyl-carrier protein] + NADPH + H+ (R02767, EC 1.1.1.100). Catalysed by 3-oxoacyl-[acyl-carrier protein] reductase: EEB18_007535.
(3R)-3-Hydroxyacyl-[acyl-carrier protein] <=> trans-2,3-Dehydroacyl-[acyl-carrier protein]. (3R)-3-Hydroxyacyl-[acyl-carrier protein] <=> trans-2,3-Dehydroacyl-[acyl-carrier protein] + H2O (R10208, EC 4.2.1.59). Catalysed by 3-hydroxyacyl-[acyl-carrier-protein] dehydratase: fabZ.
UDP-N-acetylmuramoyl-L-alanine <=> UDP-N-acetylmuramoyl-L-alanyl-D-glutamate. ATP + UDP-N-acetylmuramoyl-L-alanine + D-Glutamate <=> ADP + Orthophosphate + UDP-N-acetylmuramoyl-L-alanyl-D-glutamate (R02783, EC 6.3.2.9). Catalysed by UDP-N-acetylmuramoylalanine--D-glutamate ligase: murD (EEB18_017260).
MurAc(oyl-L-Ala-D-gamma-Glu-L-Lys-D-Ala-D-Ala)-diphospho-undecaprenol <=> Undecaprenyl-diphospho-N-acetylmuramoyl-(N-acetylglucosamine)-L-alanyl-gamma-D-glutamyl-L-lysyl-D-alanyl-D-alanine. MurAc(oyl-L-Ala-D-gamma-Glu-L-Lys-D-Ala-D-Ala)-diphospho-undecaprenol + UDP-N-acetyl-alpha-D-glucosamine <=> Undecaprenyl-diphospho-N-acetylmuramoyl-(N-acetylglucosamine)-L-alanyl-gamma-D-glutamyl-L-lysyl-D-alanyl-D-alanine + UDP (R05662, EC 2.4.1.227). Catalysed by UDP-N-acetylglucosamine--N-acetylmuramyl-(pentapeptide) pyrophosphoryl-undecaprenol N-acetylglucosamine transferase: murG.
XTP <=> Xanthosine 5'-phosphate. XTP + H2O <=> Xanthosine 5'-phosphate + Diphosphate (R02720, EC 3.6.1.66). Catalysed by XTP/dITP diphosphohydrolase: rdgB.
4-Trimethylammoniobutanal <=> 4-Trimethylammoniobutanoate. 4-Trimethylammoniobutanal + NAD+ + H2O <=> 4-Trimethylammoniobutanoate + NADH + H+ (R03283, EC 1.2.1.3). Catalysed by aldehyde dehydrogenase (NAD+): EEB18_020010.
3'-AMP <=> Adenosine. 3'-AMP + H2O <=> Adenosine + Orthophosphate (R01562, EC 3.1.3.6). Catalysed by 5'/3'-nucleotidase: surE.
3'-UMP <=> Uridine. 3'-UMP + H2O <=> Uridine + Orthophosphate (R01877, EC 3.1.3.6). Catalysed by 5'/3'-nucleotidase: surE.
Carbamate <=> Carbamoyl phosphate. ATP + Carbamate <=> ADP + Carbamoyl phosphate (R01395, EC 6.3.5.5). Catalysed by carbamoyl-phosphate synthase large subunit: carB; carbamoyl-phosphate synthase small subunit: carA.
D-Allose 6-phosphate <=> D-Allulose 6-phosphate (R09030, EC 5.3.1.6). Catalysed by ribose 5-phosphate isomerase B: rpiB.
Linoleate <=> Phosphatidylcholine. Phosphatidylcholine + H2O <=> 1-Acyl-sn-glycero-3-phosphocholine + Linoleate (R07064, EC 3.1.1.4). Catalysed by TAG lipase / steryl ester hydrolase / phospholipase A2 / LPA acyltransferase: EEB18_014800.
Glutaminyl-tRNA <=> L-Glutamyl-tRNA(Gln). Glutaminyl-tRNA + L-Glutamate + Orthophosphate + ADP <=> L-Glutamyl-tRNA(Gln) + L-Glutamine + ATP + H2O (R03905, EC 6.3.5.7). Catalysed by aspartyl-tRNA(Asn)/glutamyl-tRNA(Gln) amidotransferase subunit A: gatA (EEB18_003100); aspartyl-tRNA(Asn)/glutamyl-tRNA(Gln) amidotransferase subunit B: gatB (EEB18_003095); aspartyl-tRNA(Asn)/glutamyl-tRNA(Gln) amidotransferase subunit C: gatC (EEB18_003105).
3'-CMP <=> Cytidine. 3'-CMP + H2O <=> Cytidine + Orthophosphate (R02370, EC 3.1.3.6). Catalysed by 5'/3'-nucleotidase: surE.
2-Methylbut-2-enoyl-CoA <=> (S)-2-Methylbutanoyl-CoA. (S)-2-Methylbutanoyl-CoA + Acceptor <=> 2-Methylbut-2-enoyl-CoA + Reduced acceptor (R03172, EC 1.3.8.7). Catalysed by acyl-CoA dehydrogenase: EEB18_003840, EEB18_020250.
O-1-Alk-1-enyl-2-acyl-sn-glycero-3-phosphoethanolamine <=> 1-Alkenyl-2-acylglycerol. O-1-Alk-1-enyl-2-acyl-sn-glycero-3-phosphoethanolamine + H2O <=> 1-Alkenyl-2-acylglycerol + Ethanolamine phosphate (R07381, EC 3.1.4.3). Catalysed by phospholipase C: EEB18_017410.
5-Hydroxyindoleacetaldehyde <=> 5-Hydroxyindoleacetate. 5-Hydroxyindoleacetaldehyde + NAD+ + H2O <=> 5-Hydroxyindoleacetate + H+ + NADH (R04903, EC 1.2.1.3). Catalysed by aldehyde dehydrogenase (NAD+): EEB18_020010.
L-Selenocystathionine <=> Selenohomocysteine. L-Selenocystathionine + H2O <=> Selenohomocysteine + Ammonia + Pyruvate (R04941, EC 4.4.1.13). Catalysed by cysteine-S-conjugate beta-lyase: metC.
Selenohomocysteine <=> L-Selenomethionine. Selenohomocysteine + 5-Methyltetrahydropteroyltri-L-glutamate <=> L-Selenomethionine + Tetrahydropteroyltri-L-glutamate (R09365, EC 2.1.1.13). Catalysed by 5-methyltetrahydrofolate--homocysteine methyltransferase: metH.
Guanosine 3'-phosphate <=> Guanosine. Guanosine 3'-phosphate + H2O <=> Guanosine + Orthophosphate (R02148, EC 3.1.3.6). Catalysed by 5'/3'-nucleotidase: surE.
trans-3-Chloroacrylic acid <=> trans-3-Chloroallyl aldehyde. trans-3-Chloroallyl aldehyde + H2O <=> trans-3-Chloroacrylic acid + 2 H+ (R05237, EC 1.2.1.3). Catalysed by aldehyde dehydrogenase (NAD+): EEB18_020010.
trans-3-Chloroallyl aldehyde <=> trans-3-Chloro-2-propene-1-ol. trans-3-Chloro-2-propene-1-ol + NAD+ <=> trans-3-Chloroallyl aldehyde + NADH + H+ (R05233, EC 1.1.1.1). Catalysed by S-(hydroxymethyl)glutathione dehydrogenase / alcohol dehydrogenase: EEB18_015400.
cis-3-Chloroacrylic acid <=> cis-3-Chloroallyl aldehyde. cis-3-Chloroallyl aldehyde + H2O <=> cis-3-Chloroacrylic acid + 2 H+ (R05238, EC 1.2.1.3). Catalysed by aldehyde dehydrogenase (NAD+): EEB18_020010.
cis-3-Chloroallyl aldehyde <=> cis-3-Chloro-2-propene-1-ol. cis-3-Chloro-2-propene-1-ol + NAD+ <=> cis-3-Chloroallyl aldehyde + NADH + H+ (R05234, EC 1.1.1.1). Catalysed by S-(hydroxymethyl)glutathione dehydrogenase / alcohol dehydrogenase: EEB18_015400.
Chloroacetic acid <=> Chloroacetaldehyde. Chloroacetaldehyde + NAD+ + H2O <=> Chloroacetic acid + NADH + H+ (R05286, EC 1.2.1.3). Catalysed by aldehyde dehydrogenase (NAD+): EEB18_020010.
15(S)-HPETE <=> Arachidonate. Arachidonate + Oxygen <=> 15(S)-HPETE (R01593, EC 1.13.11.33). Catalysed by arachidonate 15-lipoxygenase: EEB18_014540.
1-(1-Alkenyl)-sn-glycero-3-phosphoethanolamine <=> O-1-Alk-1-enyl-2-acyl-sn-glycero-3-phosphoethanolamine. O-1-Alk-1-enyl-2-acyl-sn-glycero-3-phosphoethanolamine + H2O <=> 1-(1-Alkenyl)-sn-glycero-3-phosphoethanolamine + Carboxylate (R07379, EC 3.1.1.4). Catalysed by TAG lipase / steryl ester hydrolase / phospholipase A2 / LPA acyltransferase: EEB18_014800.
Linamarin <=> Acetone cyanohydrin. Linamarin + H2O <=> Acetone cyanohydrin + beta-D-Glucose (R10040, EC 3.2.1.21). Catalysed by beta-glucosidase: EEB18_022150.
gamma-L-Glutamyl-L-2-aminobutyrate <=> Ophthalmate. ATP + gamma-L-Glutamyl-L-2-aminobutyrate + Glycine <=> ADP + Orthophosphate + Ophthalmate (R10994, EC 6.3.2.3). Catalysed by glutathione synthase: gshB.
Acyl-[acyl-carrier protein] <=> Acyl phosphate. Acyl-[acyl-carrier protein] + Orthophosphate <=> Acyl phosphate + Acyl-carrier protein (R12240, EC 2.3.1.274). Catalysed by phosphate acyltransferase: plsX (EEB18_022385).
Daidzin <=> Daidzein. Daidzin + H2O <=> Daidzein + beta-D-Glucose (R13051, EC 3.2.1.21). Catalysed by beta-glucosidase: EEB18_022150.
Acyl-[acyl-carrier protein] + Malonyl-[acyl-carrier protein] <=> 3-Oxoacyl-[acyl-carrier protein] + CO2 + Acyl-carrier protein (R02768, EC 2.3.1.179). Catalysed by 3-oxoacyl-[acyl-carrier-protein] synthase II: fabF.
Magnesium protoporphyrin monomethyl ester + S-Adenosyl-L-methionine + H2O <=> 13(1)-Hydroxy-magnesium-protoporphyrin IX 13-monomethyl ester + 5'-Deoxyadenosine + L-Methionine (R06268, EC 1.21.98.3). Catalysed by anaerobic magnesium-protoporphyrin IX monomethyl ester cyclase: bchE (EEB18_007290).
13(1)-Hydroxy-magnesium-protoporphyrin IX 13-monomethyl ester + S-Adenosyl-L-methionine <=> 13(1)-Oxo-magnesium-protoporphyrin IX 13-monomethyl ester + 5'-Deoxyadenosine + L-Methionine (R06269, EC 1.21.98.3). Catalysed by anaerobic magnesium-protoporphyrin IX monomethyl ester cyclase: bchE.
13(1)-Oxo-magnesium-protoporphyrin IX 13-monomethyl ester + S-Adenosyl-L-methionine <=> Divinylprotochlorophyllide + 5'-Deoxyadenosine + L-Methionine (R06270, EC 1.21.98.3). Catalysed by anaerobic magnesium-protoporphyrin IX monomethyl ester cyclase: bchE.

## Other genes on the map
ccoN (EEB18_020720): cytochrome c oxidase cbb3-type subunit I [K00404; EC 7.1.1.9]
ccoO (EEB18_020715): cytochrome c oxidase cbb3-type subunit II [K00405]
ccoP (EEB18_020705): cytochrome c oxidase cbb3-type subunit III [K00406]
petA (EEB18_017830): ubiquinol-cytochrome c reductase iron-sulfur subunit [K00411; EC 7.1.1.8]
EEB18_017835: cytochrome b/b6 [K00412]
EEB18_019285: F0F1 ATP synthase subunit B [K02109]
EEB18_019290: ATPase [K02109]
atpD (EEB18_012915): F-type H+/Na+-transporting ATPase subunit beta [K02112; EC 7.1.2.2, 7.2.2.1]
EEB18_012910: ATP synthase F1 subunit epsilon [K02114]
EEB18_012920: F0F1 ATP synthase subunit gamma [K02115]
ctaD (EEB18_022230): cytochrome c oxidase subunit I [K02274; EC 7.1.1.9]
coxB (EEB18_001780): cytochrome c oxidase subunit II [K02275; EC 7.1.1.9]
coxB (EEB18_022235): cytochrome c oxidase subunit II [K02275; EC 7.1.1.9]
mtgA (EEB18_003690): peptidoglycan glycosyltransferase [K03814; EC 2.4.99.28]
mrdA (EEB18_021765): penicillin-binding protein 2 [K05515; EC 3.4.16.4]
EEB18_005605: cytochrome c family protein [K08738]
EEB18_005610: cytochrome c family protein [K08738]

## Modules complete in this genome
Valine/isoleucine biosynthesis, pyruvate => valine / 2-oxobutanoate => isoleucine (M00019)
Cysteine biosynthesis, serine => cysteine (M00021)
Shikimate pathway, phosphoenolpyruvate + erythrose-4P => chorismate (M00022)
Tryptophan biosynthesis, chorismate => tryptophan (M00023)
Histidine biosynthesis, PRPP => histidine (M00026)
Ornithine biosynthesis, glutamate => ornithine (M00028)
De novo purine biosynthesis, PRPP + glutamine => IMP (M00048)
Adenine ribonucleotide biosynthesis, IMP => ADP,ATP (M00049)
Pyrimidine ribonucleotide biosynthesis, UMP => UDP/UTP,CDP/CTP (M00052)
Cytochrome c oxidase, cbb3-type (M00156)
Polyamine biosynthesis, arginine => ornithine => putrescine (M00134)
beta-Oxidation, acyl-CoA synthesis (M00086)
Histidine degradation, histidine => N-formiminoglutamate => glutamate (M00045)
NADH:quinone oxidoreductase, prokaryotes (M00144)
Succinate dehydrogenase, prokaryotes (M00149)
Citrate cycle, first carbon oxidation, oxaloacetate => 2-oxoglutarate (M00010)
Citrate cycle, second carbon oxidation, 2-oxoglutarate => oxaloacetate (M00011)
Glyoxylate cycle (M00012)
Glycolysis, core module involving three-carbon compounds (M00002)
Gluconeogenesis, oxaloacetate => fructose-6P (M00003)
NAD biosynthesis, aspartate => quinolinate => NAD (M00115)
Pentose phosphate pathway, non-oxidative phase, fructose-6P => ribose-5P (M00007)
Lysine biosynthesis, succinyl-DAP pathway, aspartate => lysine (M00016)
Coenzyme A biosynthesis, pantothenate => CoA (M00120)
Biotin biosynthesis, pimeloyl-ACP/CoA => biotin (M00123)
Acylglycerol degradation (M00098)
Cytochrome bc1 complex respiratory unit (M00151)
Cytochrome c oxidase, prokaryotes (M00155)
Assimilatory nitrate reduction, nitrate => ammonia (M00531)
Isoleucine biosynthesis, threonine => 2-oxobutanoate => isoleucine (M00570)
F-type ATPase, prokaryotes and chloroplasts (M00157)
Leucine biosynthesis, 2-oxoisovalerate => 2-oxoisocaproate (M00432)
Fatty acid biosynthesis, elongation (M00083)
CAM (Crassulacean acid metabolism), dark (M00168)
Pyruvate oxidation, pyruvate => acetyl-CoA (M00307)
beta-Oxidation (M00087)
CAM (Crassulacean acid metabolism), light (M00169)
Lipoic acid biosynthesis, plants and bacteria, octanoyl-ACP => dihydrolipoyl-E2/H (M00881)
Pyrimidine deoxyribonucleotide biosynthesis, UDP => dTTP (M00938)
Proline degradation, proline => glutamate (M00970)
UDP-GlcNAc biosynthesis, prokaryotes, Fru-6P => UDP-GlcNAc (M00909)
UDP-MurNAc biosynthesis, Fru-6P => UDP-MurNAc (M00995)
UDP-GlcA/GalA biosynthesis, UDP-Glc => UDP-GlcA => UDP-GalA (M00999)
UDP-QuiNAc biosynthesis, UDP-GlcNAc => UDP-QuiNAc (M01009)
UDP-ManNAcA biosynthesis, UDP-GlcNAc => UDP-ManNAcA (M01014)
Zeaxanthin biosynthesis, lycopene => beta-carotene => zeaxanthin (M01045)
GDP-Man biosynthesis, Fru-6P => GDP-Man (M01000)
